uh1_transposed_filled_constrained (YahyaFarooqi/AntiGEM), a genome-scale metabolic model of Bacillus subtilis subsp. subtilis str. 168: subsystems with one or two reactions
The model file names no subsystems; reactions are grouped by the subsystem or pathway that their identifiers have in BiGG, VMH, KEGG or MetaCyc, so a group may be only a fragment of its pathway.

Ubiquinone and other terpenoid-quinone biosynthesis
- 2-Oxoglutarate + H+ + Isochorismate → 2-Succinyl-6-hydroxy-2,4-cyclohexadiene-1-carboxylate + CO2 + Pyruvate in the cytosol. 2 succinyl 6 hydroxy 2 4 cyclohexadiene 1 carboxylate synthase (EC 4.1.1.71, 4.2.99.20, 2.5.1.64, 2.2.1.9, 4.1.3.-), encoded by menD.

Fructose and mannose metabolism
- D-Fructose 1-phosphate ⇌ Dihydroxyacetone phosphate + D-Glyceraldehyde in the cytosol. D Fructose 1 phosphate D glyceraldehyde 3 phosphate lyase (EC 4.1.2.13), encoded by fbaA or iolJ.

Pyruvate metabolism
- Acetate + ATP ⇌ Acetyl phosphate + ADP in the cytosol. Acetate kinase (EC 2.7.2.15, 2.7.2.1), encoded by ackA.

Carbohydrate Metabolism
- (S)-2-Acetolactate + H+ → R Acetoin + CO2 in the cytosol. Acetolactate decarboxylase (EC 4.1.1.5), encoded by alsD.

Sulfur metabolism
- Adenosine 5'-phosphosulfate + Reduced thioredoxin → AMP + 2 H+ + Sulfite + Oxidized thioredoxin in the cytosol. Adenosine 5'-phosphosulfate reductase; (EC 1.8.4.10), encoded by cysH.

Alternate Carbon, Butanediol Metabolism
- R Acetoin + CoA + NAD+ → Acetaldehyde + Acetyl-CoA + H+ + NADH in the cytosol. Acetoin dehydrogenase, encoded by (acuA and acuB and acuC) or (acoA and acoB and acoC and acoL).

Coenzymes and prosthetic groups
- 1,4-Dihydroxy-2-naphthoate + All-trans-Heptaprenyl diphosphate + NAD+ → 2 Demethylmenaquinone 7 + CO2 + NADH + Diphosphate in the cytosol. 1 4 dihydroxy 2 naphthoate octaprenyltransferase, encoded by menA.
- 2 Demethylmenaquinone 7 + S-Adenosyl-L-methionine + NADPH → S-Adenosyl-L-homocysteine + Menaquinol 7 + NADP+ in the cytosol. S adenosylmethione2 demthylmenaquinone methyltransferase  menaquinone 7, encoded by menG.

Purine metabolism (De novo)
- 5-amino-1-(5-phospho-D-ribosyl)imidazole + ATP + CO2 + H2O → 5-amino-1-(5-phospho-D-ribosyl)imidazole-4-carboxylate + ADP + 2 H+ + Phosphate in the cytosol. Phosphoribosylaminoimidazole carboxylase  ATP dependent, encoded by purE and purK.

Biomass and maintenance functions
- ATP + H2O → ADP + H+ + Phosphate in the cytosol. ATP maintenance requirement (EC 3.6.1.5, 3.6.3.34, 3.6.3.20, 3.6.3.53, 3.6.3.8, 3.6.3.32, 3.6.4.12, 3.6.3.48, 3.6.3.40, 3.6.3.9, 3.6.3.23, 3.6.3.22, 3.6.3.54, 3.6.3.1, 3.6.1.8, 3.6.3.29, 3.6.3.17, 3.6.3.50, 3.6.3.39, 3.6.3.19, 3.6.3.4, 3.6.3.35, 3.6.3.16, 3.6.4.4, 3.6.3.37, 3.6.4.8, 3.6.3.31, 3.6.3.6, 3.6.4.5, 3.6.3.52, 3.6.3.2, 3.6.3.14, 3.6.3.51, 3.6.3.25, 3.6.3.38, 3.6.3.33, 3.6.3.43, 3.6.4.10, 3.6.4.13, 3.6.3.3, 3.6.3.10, 3.6.3.24, 3.6.3.44, 3.6.3.15, 3.6.3.5, 3.6.1.3, 3.6.1.15, 3.6.4.2, 3.6.4.3, 3.6.3.42, 3.6.3.11, 3.6.3.28, 3.6.3.30, 3.6.4.1, 3.6.4.11, 3.6.3.47, 3.6.4.6, 3.6.3.36, 3.6.3.21, 3.6.3.12, 3.6.3.18, 3.6.3.26, 3.6.3.27, 3.6.3.7, 3.6.4.9, 3.6.4.7, 3.6.3.46, 3.6.3.41, 3.6.3.49), no gene assigned.
- 0.000367 10-Formyltetrahydrofolate + 0.266902 L-Alanine + 0.00467 AMP + 0.193021 L-Arginine + 0.147987 L-Asparagine + 0.148014 L-Aspartate + 105.053 ATP + 0.003205 Calcium + 5e-06 Cardiolipin B subtilis + 0.000251 CDP + 0.001042 CMP + 0.038902 CTP + 0.05699 L-Cysteine + 0.00011 Diglucosyl 1 2 diacylglycerol + 0.022982 DATP + 0.01738 DCTP + 0.017398 DGTP + 0.022899 DTTP + 0.00345 Iron (Fe3+) + 0.00018 GDP + 0.260335 L-Glutamine + 0.260378 L-Glutamate + 0.408288 Glycine + 0.000503 GMP + 0.003624 Glycerol teichoic acid n45 unlinked unsubstituted + 0.002347 Glycerol teichoic acid n45 unlinked D ala substituted + 0.001819 Glycerol teichoic acid n45 unlinked glucose substituted + 0.062667 GTP + 105 H2O + 0.081739 L-Histidine + 0.269905 L-Isoleucine + 0.706312 Potassium + 0.346445 L-Leucine + 7e-06 Lipoteichoic acid n24 linked glucose substituted + 6e-06 Lipoteichoic acid n24 linked N acetyl D glucosamine + 1.8e-05 Lipoteichoic acid n24 linked D alanine substituted + 1.5e-05 Lipoteichoic acid n24 linked unsubstituted + 0.323093 L-Lysine + 2.2e-05 Lysylphophatidylglycerol + 8.6e-05 Monoglucosyl 1 2 diacylglycerol + 0.113326 L-Methionine + 0.101714 Magnesium + 0.000266 Menaquinol 7 + 0.016164 NAD+ + 0.000934 NADP+ + 0.000216 NADPH + 0.101817 Peptidoglycan subunit of Bacillus subtilis + 0.000176 Phosphatidylglycerol B subtils + 0.175939 L-Phenylalanine + 0.000918 Diphosphate + 0.160642 L-Proline + 0.00056 Phosphatidylethanolamine B subtilis + 0.216213 L-Serine + 6.6e-05 Triglucosyl 1 2 diacylglycerol + 0.003112 Minor teichoic acid acetylgalactosamine glucose phosphate n30 + 0.186317 L-Threonine + 0.054336 L-Tryptophan + 0.110824 L-Tyrosine + 0.041501 UTP + 0.306734 L-Valine → 104.997 ADP + 105 H+ + 104.986 Phosphate in the cytosol. B subtilis biomass  demand, no gene assigned.

Glycerolipid metabolism
- D-Glyceraldehyde + H+ + NADPH ⇌ Glycerol + NADP+ in the cytosol. Alcohol dehydrogenase  glycerol  NADP (EC 1.1.1.372, 1.1.1.72, 1.1.1.21, 1.1.1.2), encoded by akrN or iolS.

Oxidative Phosphorylation
- ADP [cytosol] + 4 H+ [extracellular space] + Phosphate [cytosol] ⇌ ATP [cytosol] + H2O [cytosol] + 3 H+ [cytosol]. ATP synthase (four protons for one ATP) (EC 3.6.3.14), encoded by atpI and atpB and atpE and atpF and atpH and atpA and atpG and atpD and atpC.
- H+ + NADPH + Oxidized thioredoxin → NADP+ + Reduced thioredoxin in the cytosol. Thioredoxin reductase (NADPH) (EC 1.8.1.9, 1.6.4.5), encoded by trxB or trxBB or ffoR.

Nucleotide Metabolism
- ATP + Ammonium + UTP → ADP + CTP + 2 H+ + Phosphate in the cytosol. CTP synthase  NH3 (EC 6.3.4.2), encoded by pyrG.
- 5-Methylcytosine + H2O + H+ ⇌ Ammonium + Thymine in the cytosol. 5-Methylcytosine aminohydrolase (EC 3.5.4.1), encoded by tadA.

ROS Detoxification
- 2 Hydrogen peroxide → 2 H2O + O2 in the cytosol. Catalase (EC 1.11.1.21, 1.11.1.6), encoded by katA or katE or katX.

Cholesterol metabolism
- Farnesyl diphosphate + Isopentenyl diphosphate → Geranylgeranyl diphosphate + Diphosphate in the cytosol. Farnesyltranstransferase (EC 2.5.1.29), no gene assigned.

Purine metabolism
- ATP + Deoxyguanosine → ADP + DGMP + H+ in the cytosol. Deoxyguanosine kinase (EC 2.7.1.74, 2.7.1.145, 2.7.1.113), encoded by dgk.
- ATP + Deoxyadenosine → ADP + DAMP + H+ in the cytosol. Deoxyadenosine kinase (EC 2.7.1.74, 2.7.1.145, 2.7.1.76), encoded by dck.

Terpenoid backbone biosynthesis
- Geranylgeranyl diphosphate + Isopentenyl diphosphate → All trans Pentaprenyl diphosphate + Diphosphate in the cytosol. Geranylgeranyltranstransferase (EC 2.5.1.81), no gene assigned.
- Isopentenyl diphosphate + All trans Pentaprenyl diphosphate → All trans Hexaprenyl diphosphate + Diphosphate in the cytosol. Trans pentaprenyltranstransferase (EC 2.5.1.-), no gene assigned.

Folate biosynthesis
- Dihydroneopterin → 2 Amino 4 hydroxy 6 hydroxymethyl 7 8 dihydropteridine + Glycolaldehyde in the cytosol. Dihydroneopterin aldolase, encoded by folB.

Butanoate metabolism
- CO2 + H2O ⇌ H+ + Bicarbonate in the cytosol. HCO3 equilibration reaction (EC 4.2.1.1), no gene assigned.

Teichoic acid biosynthesis
- CTP + Glycerol 3-phosphate + H+ → CDPglycerol + Diphosphate in the cytosol. Glycerol-3-phosphate cytidylyltransferase (EC 2.7.7.39), encoded by tagD.
- All trans Hexaprenyl diphosphate + Isopentenyl diphosphate → All-trans-Heptaprenyl diphosphate + Diphosphate in the cytosol. Trans-hexaprenyltranstransferase (EC 2.5.1.-), encoded by hepS and hepT.

Glycerophospholipid metabolism
- Dihydroxyacetone phosphate + H+ + NADH ⇌ Glycerol 3-phosphate + NAD+ in the cytosol. Glycerol 3 phosphate dehydrogenase  NAD (EC 1.1.1.8, 1.1.1.94), encoded by gpsA.

Glutamate metabolism
- ATP + L-Glutamate + Ammonium → ADP + L-Glutamine + H+ + Phosphate in the cytosol. Glutamine synthetase (EC 6.3.1.2), encoded by glnA.
- L-Glutamate + H2O + NAD+ → 2-Oxoglutarate + H+ + NADH + Ammonium in the cytosol. Glutamate dehydrogenase  NAD (EC 1.4.1.3, 1.4.1.2, 1.4.1.4), encoded by gudB or rocG.

Glyoxylate and dicarboxylate metabolism
- Glycolate + O2 → Glyoxylate + Hydrogen peroxide in the cytosol. Glycolate oxidase (EC 1.1.3.15), encoded by glcD.
- Glyoxylate + H2O + NAD+ → 2 H+ + NADH + Oxalate in the cytosol. Glyoxylate oxidase, encoded by dhaS or aldY or aldX.

Pyrimidine metabolism
- Cytosine + Alpha-D-Ribose 1-phosphate ⇌ Cytidine + Phosphate in the cytosol. Pyrimidine-nucleoside phosphorylase (cytosine) (EC 2.4.2.2), encoded by pdp.

Anaplerotic Reactions
- H2O + Diphosphate → H+ + 2 Phosphate in the cytosol. Inorganic diphosphatase (EC 3.6.1.1), encoded by ppaC.

Nucleotides
- ATP + H+ + Sulfate ⇌ Adenosine 5'-phosphosulfate + Diphosphate in the cytosol. Sulfate adenylyltransferase (EC 2.7.7.4), encoded by sat.

Carbohydrates and related molecules
- FADH2 [cytosol] + 2 H+ [extracellular space] + Menaquinone 7 [cytosol] → FAD [cytosol] + 2 H+ [cytosol] + Menaquinol 7 [cytosol]. Succinate dehydrogenase, encoded by sdhC and sdhA and sdhB.

Phosphate and sulfur
- 3 H2O + Hydrogen sulfide + 3 NADP+ ⇌ 4 H+ + 3 NADPH + Sulfite in the cytosol. Sulfite reductase  NADPH2 (EC 1.8.1.2), encoded by cysI or cysJ.

Aminosugars metabolism
- UDP-N-acetyl-D-glucosamine → UDP N acetyl D galactosamine in the cytosol. UDP N acetylglucosamine 4 epimerase (EC 5.1.3.7, 5.1.3.2), encoded by ytcB or galE.